One subsystem of CH (cumbof/muODE), a genome-scale metabolic model of an organism or community that the file does not name: 4 reactions and 6 genes.

1. hydrogen-carbonate:L-glutamine amido-ligase (ADP-forming, carbamate-phosphorylating), EC 6.3.5.5
   H2O + 2 ATP + H2CO3 + L-Glutamine → Phosphate + 2 H+ + 2 ADP + Carbamoylphosphate + L-Glutamate  (cytosol)
   Genes: (CP036523_1_2075 or CP036523_1_230) and (CP036523_1_2076 or CP036523_1_229)

2. L-Citrulline:L-aspartate ligase (AMP-forming), EC 6.3.4.5
   ATP + L-Aspartate + Citrulline → PPi + 2 H+ + AMP + L-Argininosuccinate  (cytosol)
   Genes: CP036523_1_1347

3. 2-(Nomega-L-arginino)succinate arginine-lyase (fumarate-forming), EC 4.3.2.1
   L-Argininosuccinate ⇌ L-Arginine + Fumarate  (cytosol)
   Genes: CP036523_1_1778

4. rxn07456, EC 6.3.5.5
   NH3 + 2 ATP + H2CO3 → Phosphate + 2 H+ + 2 ADP + Carbamoylphosphate  (cytosol)
   Genes: (CP036523_1_2075 or CP036523_1_230) and (CP036523_1_2076 or CP036523_1_229)

Genes: CP036523_1_2075, CP036523_1_230, CP036523_1_2076, CP036523_1_229, CP036523_1_1778, CP036523_1_1347

Subsystem: ARGSYN-SUCC-PWY